Inositol phosphate metabolism in Clostridium symbiosum WAL-14163
Subsystem of AGORA 1.03 Clostridium symbiosum WAL-14163, a genome-scale metabolic model of Clostridium symbiosum WAL-14163. It holds 3 reactions and 6 genes.

1. 5-deoxy-glucuronate isomerase (EC 5.3.1.-) (5DGCLURI)
   5-Deoxy glucuronic acid <-> 2-deoxy-5-keto-D-gluconic acid  (cytosol)
   Genes: 742740.3.peg.4872

2. 2-Deoxy-5-Keto-D-gluconate kinase (D5KGK), EC 2.7.1.92
   ATP + 2-deoxy-5-keto-D-gluconic acid -> ADP + 6-phosphonato-5-dehydro-2-deoxy-D-gluconate(3-) + H+  (cytosol)
   Genes: (742740.3.peg.2823 and 742740.3.peg.4872) or (742740.3.peg.2984 and 742740.3.peg.4872) or (742740.3.peg.4872 and 742740.3.peg.4911)

3. inositol 2 dehydrogenase (INS2D), EC 1.1.1.18
   myo-inositol + NAD+ -> 2-Inosose + H+ + NADH  (cytosol)
   Genes: 742740.3.peg.3598 or 742740.3.peg.518

Genes: 742740.3.peg.4872, 742740.3.peg.2823, 742740.3.peg.2984, 742740.3.peg.4911, 742740.3.peg.3598, 742740.3.peg.518